Organism: Mus musculus
Category: Metabolic

Description
A triglyceride (TG, triacylglycerol, TAG, or triacylglyceride) is an ester derived from glycerol and three fatty acids. Triglycerides are the main constituents of body fat in humans and other animals, as well as vegetable fat. They are also present in the blood to enable the bidirectional transference of adipose fat and blood glucose from the liver, and are a major component of human skin oils (Wikipedia). De novo biosynthesis of triglycerides is also known as the phosphatidic acid pathway, and it is mainly associated with the liver and adipose tissue. All membrane-localized enzymes are coloured dark green in the image. First, dihydroxyacetone phosphate (or glycerone phosphate) from glycolysis is used by the cytosolic enzyme glycerol-3-phosphate dehydrogenase [NAD(+)] to synthesize sn-glycerol 3-phosphate. Second, the mitochondrial outer membrane enzyme glycerol-3-phosphate acyltransferase esterifies an acyl-group to the sn-1 position of sn-glycerol 3-phosphate to form 1-acyl-sn-glycerol 3-phosphate (lysophosphatidic acid or LPA). The next three steps are localized to the endoplasmic reticulum membrane. The enzyme 1-acyl-sn-glycerol-3-phosphate acyltransferase converts LPA into phosphatidic acid (1,2-diacyl-sn-glycerol 3-phosphate) by esterifying an acyl-group to the sn-2 position of the glycerol backbone. Next, magnesium-dependent phosphatidate phosphatase catalyzes the conversion of phosphatidic acid into diacylglycerol. Last, the enzyme diacylglycerol O-acyltransferase synthesizes triacylglycerol from diacylglycerol and a fatty acyl-CoA.

Reactions
1. NADH + Dihydroxyacetone phosphate + Hydrogen Ion => NAD + Glycerol 3-phosphate; catalyst: Glycerol-3-phosphate dehydrogenase [NAD(+)], cytoplasmic (Gpd1)
2. Stearoyl-CoA + Glycerol 3-phosphate => Coenzyme A + LPA(18:0/0:0); catalyst: Glycerol-3-phosphate acyltransferase 1, mitochondrial (Gpam)
3. Transport: LPA(18:0/0:0) [Mitochondrial Outer Membrane] => LPA(18:0/0:0) [Endoplasmic Reticulum Membrane]
4. LPA(18:0/0:0) + Oleoyl-CoA => Coenzyme A + PA(18:0/18:1(9Z)); catalyst: 1-acyl-sn-glycerol-3-phosphate acyltransferase beta (Agpat2)
5. Water + PA(18:0/18:1(9Z)) => DG(18:0/18:1(9Z)/0:0) + Phosphate; catalyst: Phosphatidate phosphatase LPIN1 (Lpin1)
6. DG(18:0/18:1(9Z)/0:0) + Eicosapentaenoyl-CoA => Coenzyme A + TG(18:0/18:1(9Z)/20:5(5Z,8Z,11Z,14Z,17Z)); catalyst: Diacylglycerol O-acyltransferase 1 (Dgat1)

Linked pathways
Glycolysis via Dihydroxyacetone phosphate

Proteins
Diacylglycerol O-acyltransferase 1 (Dgat1, Q9Z2A7); Glycerol-3-phosphate acyltransferase 1, mitochondrial (Gpam, Q61586); Phosphatidate phosphatase LPIN1 (Lpin1, Q91ZP3); 1-acyl-sn-glycerol-3-phosphate acyltransferase beta (Agpat2, Q8K3K7); Glycerol-3-phosphate dehydrogenase [NAD(+)], cytoplasmic (Gpd1, P13707)

Metabolites
Coenzyme A; DG(18:0/18:1(9Z)/0:0); Dihydroxyacetone phosphate; Eicosapentaenoyl-CoA; Glycerol 3-phosphate; Hydrogen Ion; LPA(18:0/0:0); NAD; NADH; Oleoyl-CoA; PA(18:0/18:1(9Z)); Phosphate; Stearoyl-CoA; TG(18:0/18:1(9Z)/20:5(5Z,8Z,11Z,14Z,17Z)); Water

Pathway: De Novo Triacylglycerol Biosynthesis TG(18:0/18:1(9Z)/20:5(5Z,8Z,11Z,14Z,17Z)) (SMP0065856, PW066866)